Cardiolipin Biosynthesis CL(20:3(11Z,14Z,17Z)/22:5(4Z,7Z,10Z,13Z,16Z)/18:0/18:1(9Z)) (SMP0340187)

Organism: Mus musculus
Category: Metabolite Pathway / Metabolic

Summary:
Cardiolipin (CL) is an important component of the inner mitochondrial membrane where it constitutes about 20% of the total lipid composition. It is essential for the optimal function of numerous enzymes that are involved in mitochondrial energy metabolism (Wikipedia). Cardiolipin biosynthesis occurs mainly in the mitochondria, but there also exists an alternative synthesis route for CDP-diacylglycerol that takes place in the endoplasmic reticulum. This second route may supplement this pathway. All membrane-localized enzymes are coloured dark green in the image. First, dihydroxyacetone phosphate (or glycerone phosphate) from glycolysis is used by the cytosolic enzyme glycerol-3-phosphate dehydrogenase [NAD(+)] to synthesize sn-glycerol 3-phosphate. Second, the mitochondrial outer membrane enzyme glycerol-3-phosphate acyltransferase esterifies an acyl-group to the sn-1 position of sn-glycerol 3-phosphate to form 1-acyl-sn-glycerol 3-phosphate (lysophosphatidic acid or LPA). Third, the enzyme 1-acyl-sn-glycerol-3-phosphate acyltransferase converts LPA into phosphatidic acid (PA or 1,2-diacyl-sn-glycerol 3-phosphate) by esterifying an acyl-group to the sn-2 position of the glycerol backbone. PA is then transferred to the inner mitochondrial membrane to continue cardiolipin synthesis. Fourth, magnesium-dependent phosphatidate cytidylyltransferase catalyzes the conversion of PA into CDP-diacylglycerol. Fifth, CDP-diacylglycerol--glycerol-3-phosphate 3-phosphatidyltransferase synthesizes phosphatidylglycerophosphate (PGP). Sixth, phosphatidylglycerophosphatase and protein-tyrosine phosphatase dephosphorylates PGP to form phosphatidylglycerol (PG). Last, cardiolipin synthase catalyzes the synthesis of cardiolipin by transferring a phosphatidyl group from a second CDP-diacylglycerol to PG. It requires a divalent metal cation cofactor.

Proteins:
Glycerol-3-phosphate dehydrogenase [NAD(+)], cytoplasmic (Gpd1, P13707); Glycerol-3-phosphate dehydrogenase [NAD(+)], cytoplasmic (Gpd1, Q5DTS5); 1-Acyl-sn-glycerol-3-phosphate acyltransferase epsilon (Agpat5, Q9D1E8); 1-acyl-sn-glycerol-3-phosphate acyltransferase epsilon (Agpat5, Q8CGN6); Phosphatidate cytidylyltransferase 2 (Cds2, Q99L43); Phosphatidate cytidylyltransferase 2 (Cds2, Q6NSU1); CDP-diacylglycerol--glycerol-3-phosphate 3-phosphatidyltransferase, mitochondrial (Pgs1, Q8BHF7); CDP-diacylglycerol--glycerol-3-phosphate 3-phosphatidyltransferase, mitochondrial (Pgs1, Q8R4R7); Phosphatidylglycerophosphatase and protein-tyrosine phosphatase 1 (Ptpmt1, Q66GT5); Phosphatidylglycerophosphatase and protein-tyrosine phosphatase 1 (Ptpmt1, Q9D622); Glycerol-3-phosphate acyltransferase; Cardiolipin synthase

Genes in the diagram:
Gpam, Crls1

Metabolites:
CDP-DG(18:0/18:1(9Z)); Coenzyme A; Cytidine monophosphate; Cytidine triphosphate; Dihydroxyacetone phosphate; Eicosatrienoyl-CoA; Glycerol 3-phosphate; Hydrogen Ion; NAD; NADH; Osbondoyl-CoA; PG(16:0/16:0); Phosphate; Pyrophosphate; Water

Reactions among these elements:
1. Dihydroxyacetone phosphate + NADH => Glycerol 3-phosphate + NAD; catalysed by Glycerol-3-phosphate dehydrogenase [NAD(+)], cytoplasmic (Gpd1)

References:
PMID 3027100, PMID 3755721, PMID 3015943, PMID 1721057, PMID 16682971, PMID 16141072